Lysine metabolism in an organism or community that the file does not name
Subsystem of SRR9274673.asm1 (Gibbons-Lab/2021_microbiome_course_data), a genome-scale metabolic model of an organism or community that the file does not name. It holds 9 reactions and 4 genes.
The model file names no subsystems; reactions are grouped by the subsystem or pathway that their identifiers have in BiGG, VMH, KEGG or MetaCyc, so a group may be only a fragment of its pathway.

- L 2 Aminoadipate 6 semialdehyde + H2O + NAD+ => L 2 Aminoadipate + 2 H+ + NADH in the cytosol. L-aminoadipate-semialdehyde dehydrogenase (NADH) (EC 1.2.1.31), no gene assigned.
- 2 Oxoadipate + L-Glutamate <=> L 2 Aminoadipate + 2-Oxoglutarate in the cytosol. 2 aminoadipate transaminase (EC 2.6.1.39), encoded by k141_178_82.
- 5-Aminopentanoate + 2-Oxoglutarate <=> L-Glutamate + 5-Oxopentanoate in the cytosol. 5-aminopentanoate:2-oxoglutarate aminotransferase (EC 2.6.1.48), encoded by k141_178_39.
- H2O + NAD+ + 5-Oxopentanoate <=> Glutarate + 2 H+ + NADH in the cytosol. Glutarate-semialdehyde:NAD+ oxidoreductase (EC 1.2.1.20), no gene assigned.
- ATP + CoA + Glutarate => ADP + Glutaryl-CoA mitochondria + Phosphate in the cytosol. Glutaryl-CoA synthetase (EC 6.2.1.6), encoded by k141_315_311.
- S-Glutaryldihydrolipoamide + CoA <=> Dihydrolipoamide + Glutaryl-CoA mitochondria in the cytosol. Glutaryl CoAdihydrolipoamide S succinyltransferase (EC 2.3.1.61), encoded by k141_38_64.
- 1,5-Diaminopentane + 2-Oxoglutarate => L-Glutamate + H2O + H+ + Piperideine in the cytosol. Cadaverine aminotranferase, no gene assigned.
- 2 H2O + NAD+ + Piperideine => 5-Aminopentanoate + H+ + NADH in the cytosol. Piperideine dehydrogenase (EC 1.5.1), no gene assigned.
- 2 Oxoadipate + H+ + Lipoamide => S-Glutaryldihydrolipoamide + CO2 in the cytosol. 2 Oxoadipatelipoamde 2 oxidoreductase decarboxylating and acceptor succinylating (EC 1.2.4.2), encoded by k141_38_64.